De Novo Triacylglycerol Biosynthesis TG(20:0/24:0/22:0) (SMP0018999, PW019874)

Organism: Homo sapiens
Category: Metabolite Pathway / Metabolic

Description
A triglyceride (TG, triacylglycerol, TAG, or triacylglyceride) is an ester derived from glycerol and three fatty acids. Triglycerides are the main constituents of body fat in humans and other animals, as well as vegetable fat. They are also present in the blood to enable the bidirectional transference of adipose fat and blood glucose from the liver, and are a major component of human skin oils. (Wikipedia) De novo biosynthesis of triglycerides is also known as the phosphatidic acid pathway, and it is mainly associated with the liver and adipose tissue. All membrane-localized enzymes are coloured dark green in the image. First, dihydroxyacetone phosphate (or glycerone phosphate) from glycolysis is used by the cytosolic enzyme glycerol-3-phosphate dehydrogenase [NAD(+)] to synthesize sn-glycerol 3-phosphate. Second, the mitochondrial outer membrane enzyme glycerol-3-phosphate acyltransferase esterifies an acyl-group to the sn-1 position of sn-glycerol 3-phosphate to form 1-acyl-sn-glycerol 3-phosphate (lysophosphatidic acid or LPA). The next three steps are localized to the endoplasmic reticulum membrane. The enzyme 1-acyl-sn-glycerol-3-phosphate acyltransferase converts LPA into phosphatidic acid (1,2-diacyl-sn-glycerol 3-phosphate) by esterifying an acyl-group to the sn-2 position of the glycerol backbone. Next, magnesium-dependent phosphatidate phosphatase catalyzes the conversion of phosphatidic acid into diacylglycerol. Last, the enzyme diacylglycerol O-acyltransferase synthesizes triacylglycerol from diacylglycerol and a fatty acyl-CoA.

Steps
1. NADH + Dihydroxyacetone phosphate + Hydrogen Ion => NAD + Glycerol 3-phosphate; catalysed by Glycerol-3-phosphate dehydrogenase [NAD(+)], cytoplasmic (GPD1)
2. Eicosanoyl-CoA + Glycerol 3-phosphate => Coenzyme A + LPA(20:0/0:0); catalysed by Glycerol-3-phosphate acyltransferase 1, mitochondrial (GPAM)
3. Tetracosanoyl-CoA + LPA(20:0/0:0) => Coenzyme A + PA(20:0/24:0); catalysed by 1-acyl-sn-glycerol-3-phosphate acyltransferase alpha (AGPAT1)
4. Water + PA(20:0/24:0) => DG(20:0/24:0/0:0) + Phosphate; catalysed by Phosphatidate phosphatase LPIN1 (LPIN1)
5. DG(20:0/24:0/0:0) + Docosanoyl-CoA => Coenzyme A + TG(20:0/24:0/22:0); catalysed by Diacylglycerol O-acyltransferase 1 (DGAT1)

Linked pathways
Glycolysis via Dihydroxyacetone phosphate

Proteins
Glycerol-3-phosphate acyltransferase 1, mitochondrial (GPAM, Q9HCL2); Glycerol-3-phosphate dehydrogenase [NAD(+)], cytoplasmic (GPD1, P21695); 1-acyl-sn-glycerol-3-phosphate acyltransferase alpha (AGPAT1, Q99943); Diacylglycerol O-acyltransferase 1 (DGAT1, O75907); Phosphatidate phosphatase LPIN1 (LPIN1, Q14693)

Metabolites
Coenzyme A; DG(20:0/24:0/0:0); Dihydroxyacetone phosphate; Docosanoyl-CoA; Eicosanoyl-CoA; Glycerol 3-phosphate; Hydrogen Ion; LPA(20:0/0:0); NAD; NADH; PA(20:0/24:0); Phosphate; TG(20:0/24:0/22:0); Tetracosanoyl-CoA; Water

References
PMID 18238778, PMID 21873652, PMID 16214399, PMID 8944226, PMID 24549054, PMID 7772607, PMID 14702039, PMID 17974005